# Nucleotide metabolism - Luteimonas granuli
KEGG pathway lug01232
Organism: Luteimonas granuli (Prokaryotes > Bacteria > other Gammaproteobacteria > Luteimonas)
Projected from a reference pathway through KEGG orthologs, so not all of it need apply to this organism.
Only part of this genome's gene assignments is listed here.
Class: Pathway map

[Adenine ribonucleotide biosynthesis, IMP => ADP,ATP (module M00049, complete in this genome)]
(1) IMP => N6-(1,2-Dicarboxyethyl)-AMP. Reaction R01135.
(2) N6-(1,2-Dicarboxyethyl)-AMP => AMP. N6-(1,2-Dicarboxyethyl)-AMP <=> Fumarate + AMP (R01083, EC 4.3.2.2). Catalysed by adenylosuccinate lyase: purB (FPZ22_13245).
(3) AMP <=> ADP. ATP + AMP <=> 2 ADP (R00127, EC 2.7.4.3). Catalysed by adenylate kinase: FPZ22_09245.
(4) ADP <=> ATP. Reaction R00331.

[Adenine ribonucleotide degradation, AMP => Urate (module M00958, partly present)]
(1) AMP => IMP. Reaction R00181.
(2) IMP => Inosine. IMP + H2O <=> Inosine + Orthophosphate (R01126, EC 3.1.3.5). Catalysed by 5'/3'-nucleotidase: surE (FPZ22_03355).
(3) From the substrate of step 1: AMP => Adenosine. AMP + H2O <=> Adenosine + Orthophosphate (R00183, EC 3.1.3.5). Catalysed by 5'/3'-nucleotidase: surE.
(4) Adenosine => Inosine. Adenosine + H2O <=> Inosine + Ammonia (R01560, EC 3.5.4.4). Catalysed by purine-nucleoside/S-methyl-5'-thioadenosine phosphorylase / adenosine deaminase: pgeF (FPZ22_09970).
(5) Inosine <=> Hypoxanthine. Inosine + Orthophosphate <=> Hypoxanthine + alpha-D-Ribose 1-phosphate (R01863, EC 2.4.2.1). Catalysed by purine-nucleoside/S-methyl-5'-thioadenosine phosphorylase / adenosine deaminase: pgeF.
(6) Hypoxanthine => Xanthine. Reaction R01768 or R01769.
(7) Xanthine => Urate. Reaction R02103 or R02107.

[Guanine ribonucleotide biosynthesis, IMP => GDP,GTP (module M00050, partly present)]
(1) IMP => Xanthosine 5'-phosphate. IMP + NAD+ + H2O <=> Xanthosine 5'-phosphate + NADH + H+ (R01130, EC 1.1.1.205). Catalysed by IMP dehydrogenase: guaB (FPZ22_01205).
(2) Xanthosine 5'-phosphate => GMP. ATP + Xanthosine 5'-phosphate + Ammonia <=> AMP + Diphosphate + GMP (R01230, EC 6.3.5.2). Catalysed by GMP synthase (glutamine-hydrolysing): guaA (FPZ22_01195). Alternatively: ATP + Xanthosine 5'-phosphate + L-Glutamine + H2O <=> AMP + Diphosphate + GMP + L-Glutamate (R01231, EC 6.3.5.2). Catalysed by GMP synthase (glutamine-hydrolysing): guaA.
(3) GMP <=> GDP. Reaction R00332.
(4) GDP <=> GTP. Reaction R00330.

[Guanine ribonucleotide degradation, GMP => Urate (module M00959, partly present)]
(1) GMP => Guanosine. GMP + H2O <=> Guanosine + Orthophosphate (R01227, EC 3.1.3.5). Catalysed by 5'/3'-nucleotidase: surE.
(2) Guanosine <=> Guanine. Guanosine + Orthophosphate <=> Guanine + alpha-D-Ribose 1-phosphate (R02147, EC 2.4.2.1). Catalysed by purine-nucleoside/S-methyl-5'-thioadenosine phosphorylase / adenosine deaminase: pgeF.
(3) Guanine => Xanthine. Reaction R01676.
(4) Xanthine => Urate. Reaction R02103 or R02107.

[Further reactions]
- UTP => CTP. ATP + UTP + Ammonia <=> ADP + Orthophosphate + CTP (R00571, EC 6.3.4.2). Catalysed by CTP synthase: FPZ22_03405.
- UTP => CTP. ATP + UTP + L-Glutamine + H2O <=> ADP + Orthophosphate + CTP + L-Glutamate (R00573, EC 6.3.4.2). Catalysed by CTP synthase: FPZ22_03405.
- dGMP => Deoxyguanosine. dGMP + H2O <=> Deoxyguanosine + Orthophosphate (R01968, EC 3.1.3.5). Catalysed by 5'/3'-nucleotidase: surE.
- UMP => Uridine. UMP + H2O <=> Uridine + Orthophosphate (R00963, EC 3.1.3.5). Catalysed by 5'/3'-nucleotidase: surE.
- CMP => Cytidine. CMP + H2O <=> Cytidine + Orthophosphate (R00511, EC 3.1.3.5). Catalysed by 5'/3'-nucleotidase: surE.
- dUMP => Deoxyuridine. dUMP + H2O <=> Deoxyuridine + Orthophosphate (R02102, EC 3.1.3.5). Catalysed by 5'/3'-nucleotidase: surE.
- dCMP => Deoxycytidine. dCMP + H2O <=> Deoxycytidine + Orthophosphate (R01664, EC 3.1.3.5). Catalysed by 5'/3'-nucleotidase: surE.
- dTMP => Thymidine. dTMP + H2O <=> Thymidine + Orthophosphate (R01569, EC 3.1.3.5). Catalysed by 5'/3'-nucleotidase: surE.
- dTTP => dTMP. dTTP + H2O <=> dTMP + Diphosphate (R11323, EC 3.6.1.9, 3.6.1.-). Catalysed by nucleoside triphosphate diphosphatase: mazG (FPZ22_10320); nucleoside triphosphate pyrophosphatase: FPZ22_01735.
- Adenosine <=> Adenine. Adenosine + Orthophosphate <=> Adenine + alpha-D-Ribose 1-phosphate (R01561, EC 2.4.2.1). Catalysed by purine-nucleoside/S-methyl-5'-thioadenosine phosphorylase / adenosine deaminase: pgeF.
- Xanthosine 5'-phosphate => Xanthosine. Xanthosine 5'-phosphate + H2O <=> Xanthosine + Orthophosphate (R02719, EC 3.1.3.5). Catalysed by 5'/3'-nucleotidase: surE.
- ATP => AMP. ATP + H2O <=> AMP + Diphosphate (R00087, EC 3.6.1.9). Catalysed by nucleoside triphosphate diphosphatase: mazG.
- GTP => GMP. GTP + H2O <=> GMP + Diphosphate (R00426, EC 3.6.1.9). Catalysed by nucleoside triphosphate diphosphatase: mazG.
- UTP => UMP. UTP + H2O <=> UMP + Diphosphate (R00662, EC 3.6.1.9, 3.6.1.-). Catalysed by nucleoside triphosphate diphosphatase: mazG; nucleoside triphosphate pyrophosphatase: FPZ22_01735.
- CTP => CMP. CTP + H2O <=> CMP + Diphosphate (R00515, EC 3.6.1.9, 3.6.1.-). Catalysed by nucleoside triphosphate diphosphatase: mazG; nucleoside triphosphate pyrophosphatase: FPZ22_01735.
- XTP => Xanthosine 5'-phosphate. XTP + H2O <=> Xanthosine 5'-phosphate + Diphosphate (R02720, EC 3.6.1.66). Catalysed by XTP/dITP diphosphohydrolase: rdgB (FPZ22_09390).
- dITP => 2'-Deoxyinosine 5'-phosphate. dITP + H2O <=> 2'-Deoxyinosine 5'-phosphate + Diphosphate (R03531, EC 3.6.1.66). Catalysed by XTP/dITP diphosphohydrolase: rdgB.
- 2'-Deoxyinosine 5'-phosphate => Deoxyinosine. 2'-Deoxyinosine 5'-phosphate + H2O <=> Deoxyinosine + Orthophosphate (R12958, EC 3.1.3.5). Catalysed by 5'/3'-nucleotidase: surE.
- dAMP <=> dADP. ATP + dAMP <=> ADP + dADP (R01547, EC 2.7.4.3). Catalysed by adenylate kinase: FPZ22_09245.
- dAMP => Deoxyadenosine. dAMP + H2O <=> Deoxyadenosine + Orthophosphate (R02088, EC 3.1.3.5). Catalysed by 5'/3'-nucleotidase: surE.

[Modules complete in this genome]
- Adenine ribonucleotide biosynthesis, IMP => ADP,ATP (M00049)
